AGORA2 Staphylococcus aureus subsp aureus M013: Pentose and glucuronate interconversions
Organism: Staphylococcus aureus subsp aureus M013
3 reactions and 3 genes.

reaction | equation | compartment | EC | gene rule | PMID
L-arabinitol:NADP oxidoreductase | L-arabinitol + NADP+ <=> L-arabinose + H+ + NADPH | cytosol | 1.1.1.21 | M013TW_RS09235 or M013TW_RS03525 | -
L-ribulose-5-phosphate 3-epimerase | L-Ribulose 5-phosphate <=> L-Xylulose 5-phosphate | cytosol | 5.1.3.22, 5.-.-.- | 1118959.3.1131_38.peg | -
UDPglucoseNAD+ oxidoreductase | H2O + 2 NAD+ + UDPglucose <=> 3 H+ + 2 NADH + UDP-D-glucuronate | cytosol | 1.1.1.22 | - | -

Genes: M013TW_RS09235, M013TW_RS03525, 1118959.3.1131_38.peg